One subsystem of Path2Models BMID000000141164, a genome-scale metabolic model of Francisella tularensis subsp. tularensis (strain FSC 198): 60 reactions and 39 genes.
The model assigns no subsystems; reactions are grouped by the KEGG pathway of their KEGG reaction, so a group may be only a fragment of its pathway. Arrows are two-way because the pipeline did not curate directions.

- UDP + ADP <=> ATP + UMP(2-) in the intracellular. ATP:UMP phosphotransferase (EC 2.7.4.14, 2.7.4.22, 2.7.4.25, 2.7.4.4), encoded by FTF0315 or FTF0559c. KEGG R00158.
- uracil + 5-phosphoribosyl diphosphate <=> diphosphate(3-) + UMP(2-) in the intracellular. UMP:diphosphate phospho-alpha-D-ribosyltransferase (EC 2.4.2.9), encoded by FTF0716. KEGG R00966.
- orotate + 5-phosphoribosyl diphosphate <=> diphosphate(3-) + orotidine 5'-phosphate(3-) in the intracellular. Orotidine-5'-phosphate:diphosphate phospho-alpha-D-ribosyl-transferase (EC 2.4.2.10), encoded by FTF0437c. KEGG R01870.
- H(+) + orotidine 5'-phosphate(3-) <=> CO(2) + UMP(2-) in the intracellular. orotidine-5'-phosphate carboxy-lyase (UMP-forming) (EC 4.1.1.23), encoded by FTF1648c. KEGG R00965.
- H(+) + ADP + UMP(2-) <=> uridine + ATP in the intracellular. ATP:uridine 5'-phosphotransferase (EC 2.7.1.48), encoded by FTF0702. KEGG R00964.
- 2 H(+) + UDP + UMP(2-) <=> UTP (3-) + uridine in the intracellular. UTP:uridine 5'-phosphotransferase (EC 2.7.1.48), encoded by FTF0702. KEGG R00967.
- H(+) + uridine + GTP <=> H(+) + GDP(2-) + UMP(2-) in the intracellular. GTP:uridine 5'-phosphotransferase (EC 2.7.1.48), encoded by FTF0702. KEGG R00968.
- H(+) + cytidine + GTP <=> H(+) + GDP(2-) + CMP in the intracellular. GTP:cytidine 5'-phosphotransferase (EC 2.7.1.-, 2.7.1.48), encoded by FTF0702. KEGG R00517.
- 2 H(+) + UMP(2-) + IDP <=> uridine + ITP(3-) in the intracellular. ITP:uridine 5'-phosphotransferase (EC 2.7.1.48), encoded by FTF0702. KEGG R00970.
- 2 H(+) + CMP + IDP <=> cytidine + ITP(3-) in the intracellular. ITP:cytidine 5'-phosphotransferase (EC 2.7.1.48), encoded by FTF0702. KEGG R00962.
- H(+) + CMP + ADP <=> ATP + cytidine in the intracellular. ATP:cytidine 5'-phosphotransferase (EC 2.7.1.-, 2.7.1.48, 2.7.1.76), encoded by FTF0702. KEGG R00513.
- 2 H(+) + UDP + CMP <=> UTP (3-) + cytidine in the intracellular. UTP:cytidine 5'-phosphotransferase (EC 2.7.1.48), encoded by FTF0702. KEGG R00516.
- H(+) + CMP + dADP <=> dATP + cytidine in the intracellular. dATP:cytidine 5'-phosphotransferase (EC 2.7.1.48), encoded by FTF0702. KEGG R01548.
- 2 H(+) + CMP + dGDP <=> cytidine + dGTP(3-) in the intracellular. dGTP:cytidine 5'-phosphotransferase (EC 2.7.1.48), encoded by FTF0702. KEGG R02091.
- 2 H(+) + dTDP + CMP <=> cytidine + dTTP(3-) in the intracellular. dTTP:cytidine 5'-phosphotransferase (EC 2.7.1.48), encoded by FTF0702. KEGG R02096.
- 2 H(+) + CMP + dCDP <=> cytidine + dCTP(3-) in the intracellular. dCTP:cytidine 5'-phosphotransferase (EC 2.7.1.48), encoded by FTF0702. KEGG R02371.
- 2 H(+) + CMP + dUDP <=> cytidine + dUTP(3-) in the intracellular. dUTP:cytidine 5'-phosphotransferase (EC 2.7.1.48), encoded by FTF0702. KEGG R02372.
- H(+) + H2O + cytidine <=> NH4(+) + uridine in the intracellular. Cytidine aminohydrolase (EC 3.5.4.5), encoded by FTF1327. KEGG R01878.
- H(+) + H2O + CTP(3-) <=> UTP (3-) + NH4(+) in the intracellular. CTP aminohydrolase (EC 3.5.4.13), encoded by FTF0993c. KEGG R00568.
- 2 H(+) + CTP(3-) + ADP + phosphate <=> UTP (3-) + NH4(+) + ATP in the intracellular. UTP:ammonia ligase (ADP-forming) (EC 6.3.4.2), encoded by FTF0374c. KEGG R00571.
- H(+) + H2O + dCTP(3-) <=> NH4(+) + dUTP(3-) in the intracellular. dCTP aminohydrolase (EC 3.5.4.13, 3.5.4.14), encoded by FTF0993c. KEGG R02325.
- 2 H(+) + dUDP + UMP(2-) <=> uridine + dUTP(3-) in the intracellular. dUTP:uridine 5'-phosphotransferase (EC 2.7.1.48), encoded by FTF0702. KEGG R02332.
- H2O + dUTP(3-) <=> H(+) + diphosphate(3-) + dUMP in the intracellular. dUTP nucleotidohydrolase (EC 3.6.1.19, 3.6.1.23), encoded by FTF0319 or FTF1560. KEGG R02100.
- dUDP + ADP <=> dUMP + ATP in the intracellular. ATP:dUMP phosphotransferase (EC 2.7.4.14, 2.7.4.22, 2.7.4.25, 2.7.4.4, 2.7.4.9, 2.7.4.-), encoded by FTF0117. KEGG R02098.
- H(+) + dUMP + ADP <=> ATP + 2'-deoxyuridine in the intracellular. ATP:deoxyuridine 5'-phosphotransferase (EC 2.7.1.21, 2.7.1.76), encoded by FTF0621. KEGG R02099.
- H(+) + H2O + 2'-deoxycytidine <=> NH4(+) + 2'-deoxyuridine in the intracellular. Deoxycytidine aminohydrolase (EC 3.5.4.14, 3.5.4.5), encoded by FTF1327. KEGG R02485.
- 2'-deoxyuridine + phosphate <=> uracil + 2-deoxy-alpha-D-ribose 1-phosphate(2-) in the intracellular. deoxyuridine:orthophosphate 2-deoxy-D-ribosyltransferase (EC 2.4.2.1, 2.4.2.2, 2.4.2.23, 2.4.2.4), encoded by FTF0766. KEGG R02484.
- uridine + phosphate <=> uracil + alpha-D-ribose 1-phosphate(2-) in the intracellular. Uridine:phosphate alpha-D-ribosyltransferase (EC 2.4.2.2, 2.4.2.3), encoded by FTF1326. KEGG R01876.
- (6R)-5,10-methylenetetrahydrofolate + dUMP <=> dTMP + dihydrofolate(2-) in the intracellular. 5,10-Methylenetetrahydrofolate:dUMP C-methyltransferase (EC 2.1.1.45), encoded by FTF1229. KEGG R02101.
- dTDP + ADP <=> dTMP + ATP in the intracellular. ATP:dTMP phosphotransferase (EC 2.7.4.12, 2.7.4.9), encoded by FTF0117. KEGG R02094.
- H(+) + dTMP + ADP <=> ATP + thymidine in the intracellular. ATP:thymidine 5'-phosphotransferase (EC 2.7.1.21), encoded by FTF0621. KEGG R01567.
- diphosphate(3-) + A 3'-phosphopolynucleotide <=> UTP (3-) + A 3'-phosphopolynucleotide in the intracellular. UTP:RNA uridylyltransferase (EC 2.7.7.48, 2.7.7.52, 2.7.7.6), encoded by FTF0144 or FTF0145 or FTF0350 or FTF0703 or FTF1442c. KEGG R00443.
- UDP + A 3'-phosphopolynucleotide <=> A 3'-phosphopolynucleotide + phosphate in the intracellular. polyribonucleotide:phosphate uridylyltransferase (EC 2.7.7.8), encoded by FTF0699. KEGG R00438.
- A 3'-phosphopolynucleotide + CTP(3-) <=> diphosphate(3-) + A 3'-phosphopolynucleotide in the intracellular. CTP:RNA cytidylyltransferase (DNA-directed) (EC 2.7.7.48, 2.7.7.6), encoded by FTF0144 or FTF0145 or FTF0350 or FTF0703 or FTF1442c. KEGG R00442.
- CDP + A 3'-phosphopolynucleotide <=> A 3'-phosphopolynucleotide + phosphate in the intracellular. polyribonucleotide:phosphate cytidylyltransferase (EC 2.7.7.8), encoded by FTF0699. KEGG R00440.
- diphosphate(3-) + DNA <=> dCTP(3-) + DNA in the intracellular. Deoxycytidine triphosphate:DNA deoxynucleotidyltransferase (DNA-directed) (EC 2.7.7.7), encoded by FTF0002 or FTF0111 or FTF0190c or FTF0197c or FTF0298 or FTF0402 or FTF0460 or FTF0548. KEGG R00377.
- 2 H(+) + dCDP + UMP(2-) <=> uridine + dCTP(3-) in the intracellular. dCTP:uridine 5'-phosphotransferase (EC 2.7.1.48), encoded by FTF0702. KEGG R02327.
- H(+) + ATP + dCDP <=> dCTP(3-) + ADP in the intracellular. ATP:dCDP phosphotransferase (EC 2.7.4.6), encoded by FTF0373c. KEGG R02326.
- H(+) + dADP + UMP(2-) <=> dATP + uridine in the intracellular. dATP:uridine 5'-phosphotransferase (EC 2.7.1.48), encoded by FTF0702. KEGG R01549.
- 2 H(+) + dGDP + UMP(2-) <=> uridine + dGTP(3-) in the intracellular. dGTP:uridine 5'-phosphotransferase (EC 2.7.1.48), encoded by FTF0702. KEGG R01880.
- 2 H(+) + dTDP + UMP(2-) <=> uridine + dTTP(3-) in the intracellular. dTTP:uridine 5'-phosphotransferase (EC 2.7.1.48), encoded by FTF0702. KEGG R02097.
- diphosphate(3-) + DNA <=> dTTP(3-) + DNA in the intracellular. deoxythymidine triphosphate:DNA deoxynucleotidyltransferase (DNA-directed) (EC 2.7.7.7), encoded by FTF0002 or FTF0111 or FTF0190c or FTF0197c or FTF0298 or FTF0402 or FTF0460 or FTF0548. KEGG R00378.
- H(+) + dTDP + ATP <=> dTTP(3-) + ADP in the intracellular. ATP:dTDP phosphotransferase (EC 2.7.4.6), encoded by FTF0373c. KEGG R02093.
- H(+) + diphosphate(3-) + UMP(2-) <=> UTP (3-) + H2O in the intracellular. Uridine triphosphate pyrophosphohydrolase (EC 3.1.3.31, 3.1.4.1, 3.6.1.19, 3.6.1.23, 3.6.1.8, 3.6.1.9), encoded by FTF1560. KEGG R00662.
- H(+) + UDP + ATP <=> UTP (3-) + ADP in the intracellular. ATP:UDP phosphotransferase (EC 2.7.4.6), encoded by FTF0373c. KEGG R00156.
- 2 H(+) + CTP(3-) + ADP + L-glutamate + phosphate <=> UTP (3-) + H2O + ATP + L-glutamine zwitterion in the intracellular. UTP:L-glutamine amido-ligase (ADP-forming) (EC 6.3.4.2), encoded by FTF0374c. KEGG R00573.
- H2O + 2 ATP + L-glutamine zwitterion + bicarbonate <=> 2 H(+) + carbamoyl phosphate(2-) + 2 ADP + L-glutamate + phosphate in the intracellular. hydrogen-carbonate:L-glutamine amido-ligase (ADP-forming, carbamate-phosphorylating) (EC 6.3.5.5), encoded by FTF1663 or FTF1664. KEGG R00575.
- H(+) + N-carbamoyl-L-aspartate(2-) + phosphate <=> carbamoyl phosphate(2-) + L-aspartate(1-) in the intracellular. carbamoyl-phosphate:L-aspartate carbamoyltransferase (EC 2.1.3.2), encoded by FTF1665. KEGG R01397.
- H(+) + ATP + dUDP <=> dUTP(3-) + ADP in the intracellular. ATP:dUDP phosphotransferase (EC 2.7.4.6), encoded by FTF0373c. KEGG R02331.
- orotate + succinate(2-) <=> (S)-dihydroorotate + fumarate(2-) in the intracellular. (S)-dihydroorotate:fumarate oxidoreductase (EC 1.3.98.1), encoded by FTF1647c. KEGG R01867.
- H2O + (S)-dihydroorotate <=> H(+) + N-carbamoyl-L-aspartate(2-) in the intracellular. (S)-dihydroorotate amidohydrolase (EC 3.5.2.3), encoded by FTF1660c. KEGG R01993.
- orotate + a quinol <=> a quinone + (S)-dihydroorotate in the intracellular. (S)-dihydroorotate:quinone oxidoreductase (EC 1.3.5.2), encoded by FTF1647c. KEGG R01868.
- H(+) + NADH(2-) + orotate <=> (S)-dihydroorotate + NAD(+) in the intracellular. (S)-dihydroorotate:NAD+ oxidoreductase (EC 1.3.1.14, 1.3.3.2, 1.3.99.11), encoded by FTF1647c. KEGG R01869.
- H(+) + CDP + ATP <=> CTP(3-) + ADP in the intracellular. ATP:CDP phosphotransferase (EC 2.7.4.3, 2.7.4.6), encoded by FTF0373c. KEGG R00570.
- CDP + ADP <=> ATP + CMP in the intracellular. ATP:CMP phosphotransferase (EC 2.7.4.14, 2.7.4.25, 2.7.4.3), encoded by FTF0559c. KEGG R00512.
- thioredoxin + UDP <=> thioredoxin disulfide + H2O + dUDP in the intracellular. 2'-Deoxyuridine 5'-diphosphate:oxidized-thioredoxin 2'-oxidoreductase (EC 1.17.4.1), encoded by FTF0532c or FTF0534c. KEGG R02018.
- H(+) + thioredoxin disulfide + NADPH <=> thioredoxin + NADP(+) in the intracellular. NADPH:oxidized-thioredoxin oxidoreductase (EC 1.6.4.5, 1.8.1.9), encoded by FTF0489c. KEGG R02016.
- thioredoxin + CDP <=> thioredoxin disulfide + H2O + dCDP in the intracellular. 2'-Deoxycytidine diphosphate:oxidized-thioredoxin 2'-oxidoreductase (EC 1.17.4.1), encoded by FTF0532c or FTF0534c. KEGG R02024.
- dCDP + ADP <=> dCMP(2-) + ATP in the intracellular. ATP:dCMP phosphotransferase (EC 2.7.4.14, 2.7.4.25, 2.7.4.-), encoded by FTF0559c. KEGG R01665.
- H2O + dCDP <=> H(+) + dCMP(2-) + phosphate in the intracellular. dCDP nucleotidohydrolase (EC 3.6.1.12, 3.6.1.15, 3.6.1.19, 3.6.1.6, 3.6.1.9), encoded by FTF0559c. KEGG R01667.

Subsystem: Pyrimidine metabolism